1207055.0 (lanl/friendlyNets): Galactose metabolism
Organism: Sphingobium sp. C100
9 reactions and 12 genes.
The model file names no subsystems; reactions are grouped by the subsystem or pathway that their identifiers have in BiGG, VMH, KEGG or MetaCyc, so a group may be only a fragment of its pathway.

- UDP-glucose ⇌ UDP-galactose in the cytosol. UDPglucose 4-epimerase (EC 5.1.3.2), encoded by ETI58976.1 or ETI63201.1 or ETI62848.1 or ETI65138.1 or ETI58990.1.
- 2-Dehydro-3-deoxy-D-galactonate + ATP → 2-Dehydro-3-deoxy-D-galactonate 6-phosphate + ADP + H+ in the cytosol. ATP:2-dehydro-3-deoxy-galactonokinase (EC 2.7.1.178, 2.7.1.58), encoded by ETI63823.1.
- 2-Dehydro-3-deoxy-D-galactonate 6-phosphate ⇌ Pyruvate + Glyceraldehyde3-phosphate in the cytosol. 2-dehydro-3-deoxy-D-galactonate-6-phosphate D-glyceraldehyde-3-phosphate-lyase (pyruvate-forming) (EC 4.1.2.21, 4.1.2.55), encoded by ETI63822.1.
- N-Acetyl-D-galactosamine 6-phosphate + H2O ⇌ D-Galactosamine 6-phosphate + Acetate in the cytosol. N-Acetyl-D-galactosamine 6-phosphate amidohydrolase (EC 3.5.1.25), encoded by ETI61209.1.
- Stachyose + H2O → Galactose + Melitose in the cytosol. a-galactosidase (stachyose) (EC 3.2.1.22), encoded by ETI63574.1 or ETI59433.1.
- Melibiose + H2O ⇌ D-Glucose + Galactose in the cytosol. melibiose galactohydrolase (EC 3.2.1.22), encoded by ETI63574.1 or ETI59433.1.
- NAD + Galactose ⇌ D-Galactono-1,4-lactone + NADH + H+ in the cytosol. D-Galactose:NAD+ 1-oxidoreductase (EC 1.1.1.48), encoded by ETI64871.1 or ETI63587.1.
- Melitose + H2O → Sucrose + Galactose in the cytosol. Raffinose galactohydrolase (EC 3.2.1.22), encoded by ETI63574.1 or ETI59433.1.
- Manninotriose + H2O → Galactose + Melibiose in the cytosol. rxn03838 (EC 3.2.1.22), encoded by ETI63574.1 or ETI59433.1.